Chlorocyclohexane and chlorobenzene degradation - Labrenzia sp. CP4
KEGG pathway lap00361
Organism: Labrenzia sp. CP4 (Prokaryotes > Bacteria > Alphaproteobacteria > Labrenzia)
The steps and any description are KEGG's general ones. This genome's genes are matched to them by orthology.
Only part of this genome's gene assignments is listed here.
Class: Metabolism > Xenobiotics biodegradation and metabolism

Reactions
2,5-Dichloro-carboxymethylenebut-2-en-4-olide => 2,5-Dichloro-4-oxohex-2-enedioate. 2,5-Dichloro-carboxymethylenebut-2-en-4-olide + H2O <=> 2,5-Dichloro-4-oxohex-2-enedioate (R06835, EC 3.1.1.45). Catalysed by carboxymethylenebutenolidase: ACP90_22210.
Chloroacetic acid => Glycolate. Chloroacetic acid + H2O <=> Glycolate + Hydrochloric acid (R05287, EC 3.8.1.2, 3.8.1.3). Catalysed by 2-haloacid dehalogenase: ACP90_11705, ACP90_20535; haloacetate dehalogenase: ACP90_23065.
cis-2-Chloro-4-carboxymethylenebut-2-en-1,4-olide => 2-Chloromaleylacetate. cis-2-Chloro-4-carboxymethylenebut-2-en-1,4-olide + H2O <=> 2-Chloromaleylacetate (R05511, EC 3.1.1.45). Catalysed by carboxymethylenebutenolidase: ACP90_22210.
trans-4-Carboxymethylenebut-2-en-4-olide => 2-Maleylacetate. trans-4-Carboxymethylenebut-2-en-4-olide + H2O <=> 2-Maleylacetate (R06838, EC 3.1.1.45). Catalysed by carboxymethylenebutenolidase: ACP90_22210.
4-Chlorocatechol => 3-Chloro-cis,cis-muconate. 4-Chlorocatechol + Oxygen <=> 3-Chloro-cis,cis-muconate (R04258, EC 1.13.11.1). Catalysed by catechol 1,2-dioxygenase: ACP90_03970.
cis-4-Carboxymethylenebut-2-en-4-olide => 2-Maleylacetate. cis-4-Carboxymethylenebut-2-en-4-olide + H2O <=> 2-Maleylacetate (R03893, EC 3.1.1.45). Catalysed by carboxymethylenebutenolidase: ACP90_22210.
Protoanemonin => cis-Acetylacrylate. Protoanemonin + H2O <=> cis-Acetylacrylate (R05510, EC 3.1.1.45). Catalysed by carboxymethylenebutenolidase: ACP90_22210.
Tetrachlorocatechol => Tetrachloro-cis,cis-muconate. Tetrachlorocatechol + Oxygen <=> Tetrachloro-cis,cis-muconate (R09134, EC 1.13.11.1). Catalysed by catechol 1,2-dioxygenase: ACP90_03970.
2,3,5-Trichlorodienelactone => 2,3,5-Trichloromaleylacetate. 2,3,5-Trichlorodienelactone + H2O <=> 2,3,5-Trichloromaleylacetate (R09136, EC 3.1.1.45). Catalysed by carboxymethylenebutenolidase: ACP90_22210.
